Thiamine metabolism in Ehrlichia chaffeensis str. Heartland
Subsystem of 1249651.3 (emmamglass/Bacterial_Pathogens_GENRE_Database), a genome-scale metabolic model of Ehrlichia chaffeensis str. Heartland. It holds 8 reactions and 7 genes.
The model file names no subsystems; reactions are grouped by the subsystem or pathway that their identifiers have in BiGG, VMH, KEGG or MetaCyc, so a group may be only a fragment of its pathway.
The model names genes by KEGG entries, such as ech:ECH_0452. These are probably homologs, not this organism's own genes.

reaction | equation | compartment | EC | gene rule | PMID
glycine oxidase | Glycine → Iminoglycine + 2 H+ | cytosol | 1.4.3.19 | ech:ECH_0452 or echa:ECHHL_0388 | -
rxn02485 | Toxopyrimidine → AIR | cytosol | - | ech:ECH_0798 | -
Hydroxymethylpyrimidine Kinase (Phosphorylating) | ATP + Toxopyrimidine ⇌ ADP + H+ + 4-Amino-5-phosphomethyl-2-methylpyrimidine | cytosol | 2.7.1.49 | ech:ECH_0914 | -
Hydroxymethylpyrimidine Phosphokinase | 4-Amino-5-phosphomethyl-2-methylpyrimidine + ATP ⇌ 4-Amino-2-methyl-5-diphosphomethylpyrimidine + ADP | cytosol | 2.7.4.7 | ech:ECH_0914 | -
Tmp-Ppase | 4-Methyl-5--2-phosphoethyl-thiazole + H+ + 4-Amino-2-methyl-5-diphosphomethylpyrimidine ⇌ PPi + Thiamine phosphate | cytosol | 2.5.1.3 | echa:ECHHL_0790 | -
ATP:thiamin-phosphate phosphotransferase | Thiamine phosphate + ATP → ADP + TPP | cytosol | 2.7.4.16 | echa:ECHHL_0462 | -
Thiamin Diphosphate Phosphohydrolase | H2O + TPP ⇌ Phosphate + H+ + Thiamine phosphate | cytosol | 3.6.1.15 | psuu:Psuf_007680 | -
Rxnqt-4191.D | H2O + Thiamine phosphate → Thiamin + Phosphate + H+ | cytosol | 3.1.3.-, 3.1.3.100, 3.1.3.2 | psuu:Psuf_007680 | -

Genes: echa:ECHHL_0462, psuu:Psuf_007680, ech:ECH_0452, echa:ECHHL_0388, ech:ECH_0798, ech:ECH_0914, echa:ECHHL_0790